One subsystem of Model Exported from COBRA Toolbox (emilpaulitz/PCM), a genome-scale metabolic model of an organism or community that the file does not name: 8 reactions and 2 genes.

1. ATP:pyridoxal 5'-phosphotransferase, EC 2.7.1.35
   Adenosine 5-triphosphate + H+, proton + Pyridoxal + 0.447505 prot_standard → Adenosine 5-diphosphate + Pyridoxal phosphate  (chloroplast)
   Rhea 10224, 10225; KEGG R00174; MetaNetX MNXR103361
   Note: Imported from aragem model, gpr from Uniprot

2. pyridoxamine-5'-phosphate:oxygen oxidoreductase (deaminating), EC 1.4.3.5
   H2O, water + O2, oxygen + H+, proton + Pyridoxamine phosphate + 0.499798 prot_Q9LTX3 → Pyridoxal phosphate + Hydrogen peroxide + Ammonia  (chloroplast)
   Genes: At5g49970
   Rhea 15817, 15818; KEGG R00277; MetaNetX MNXR103355
   Note: Imported from aragem model, gpr from Uniprot

3. pyridoxine 5'-phosphate:oxygen oxidoreductase, EC 1.4.3.5
   O2, oxygen + Pyridoxine phosphate + 0.499798 prot_Q9LTX3 → Pyridoxal phosphate + Hydrogen peroxide  (chloroplast)
   Genes: At5g49970
   Rhea 15149, 15150; KEGG R00278; MetaNetX MNXR102438
   Note: Imported from aragem model, gpr from Uniprot

4. pyridoxine:NADP+ 4-oxidoreductase, EC 1.1.1.65
   NADP+ + Pyridoxine + 3.7271 prot_Q56Y42 → NADPH + H+, proton + Pyridoxal  (chloroplast)
   Genes: At5g53580
   Rhea 16129, 16130; KEGG R01708; MetaNetX MNXR103366
   Note: Imported from aragem model, gpr from Uniprot

5. pyridoxine:NADP+ 4-oxidoreductase (reversible), EC 1.1.1.65
   NADPH + H+, proton + Pyridoxal + 0.756709 prot_Q56Y42 → NADP+ + Pyridoxine  (chloroplast)
   Genes: At5g53580
   Rhea 16129, 16130; KEGG R01708; MetaNetX MNXR103366
   Note: Imported from aragem model, gpr from Uniprot

6. ATP:pyridoxine 5'-phosphotransferase, EC 2.7.1.35
   Adenosine 5-triphosphate + H+, proton + Pyridoxine + 0.447505 prot_standard → Adenosine 5-diphosphate + Pyridoxine phosphate  (chloroplast)
   Rhea 25108, 25109; KEGG R01909; MetaNetX MNXR103362
   Note: Imported from aragem model, gpr from Uniprot

7. pyridoxine-5'-phosphate phosphohydrolase, EC 3.1.3.74
   H2O, water + Pyridoxine phosphate + 0.447505 prot_standard → Orthophosphate + 2 H+, proton + Pyridoxine  (chloroplast)
   Rhea 25112, 25113; KEGG R01911; MetaNetX MNXR102440
   Note: Imported from aragem model, gpr from Uniprot

8. ATP:pyridoxal 5'-phosphotransferase, EC 2.7.1.35
   Adenosine 5-triphosphate + H+, proton + Pyridoxamine + 0.447505 prot_standard → Adenosine 5-diphosphate + Pyridoxamine phosphate  (chloroplast)
   Rhea 25104, 25105; KEGG R02493; MetaNetX MNXR103357
   Note: Imported from aragem model, gpr from Uniprot

Genes: At5g49970, At5g53580

Subsystem: MetaCyc:pyridoxal 5'-phosphate salvage II (plants)